KBase model GCF_000024865.1: Glyoxylate and dicarboxylate metabolism
Organism: Streptosporangium roseum DSM 43021
12 reactions and 32 genes.
The model file names no subsystems; reactions are grouped by the subsystem or pathway that their identifiers have in BiGG, VMH, KEGG or MetaCyc, so a group may be only a fragment of its pathway.

1. (3R)-3-Hydroxybutanoyl-CoA hydro-lyase, EC 4.2.1.55
   (R)-3-Hydroxybutanoyl-CoA <-> H2O + Crotonyl-CoA  (cytosol)
   Genes: SROS_RS24365

2. (R)-Glycerate:NAD+ oxidoreductase, EC 1.1.1.60
   NAD + Glycerate <-> NADH + H+ + Tartronate semialdehyde  (cytosol)
   Genes: SROS_RS20130

3. (R)-Glycerate:NADP+ oxidoreductase, EC 1.1.1.60
   NADP + Glycerate <-> NADPH + H+ + Tartronate semialdehyde  (cytosol)
   Genes: SROS_RS20130

4. isocitrate glyoxylate-lyase (succinate-forming), EC 4.1.3.1
   Isocitrate <-> Succinate + Glyoxalate  (cytosol)
   Genes: SROS_RS16740

5. aldehyde dehydrogenase (glyoxylate, NAD)
   H2O + NAD + Glyoxalate <-> NADH + 2 H+ + Oxalate  (cytosol)
   Genes: SROS_RS03740 and SROS_RS25180 and SROS_RS28945 and SROS_RS31905 and SROS_RS03735 and SROS_RS31895 and SROS_RS36290 and SROS_RS09470 and SROS_RS35320 and SROS_RS08095 and SROS_RS05630 and SROS_RS32415 and SROS_RS38405

6. 4-hydroxy-2-oxoglutarate glyoxylate-lyase (pyruvate-forming), EC 4.1.3.16, 4.1.3.42
   4-Hydroxy-2-oxoglutarate <-> Pyruvate + Glyoxalate  (cytosol)
   Genes: SROS_RS16355

7. (R)-3-Hydroxybutanoyl-CoA:NADP+ oxidoreductase, EC 1.1.1.36
   NADP + (R)-3-Hydroxybutanoyl-CoA <-> NADPH + H+ + Acetoacetyl-CoA  (cytosol)
   Genes: SROS_RS28625

8. hydrogen-peroxide:hydrogen-peroxide oxidoreductase, EC 1.11.1.21, 1.11.1.6
   2 H2O2 -> 2 H2O + O2  (cytosol)
   Genes: SROS_RS26480 and SROS_RS26460 and SROS_RS21500 and SROS_RS02430

9. 10-Formyltetrahydrofolate amidohydrolase, EC 3.5.1.10
   H2O + 10-Formyltetrahydrofolate -> Formate + H+ + Tetrahydrofolate  (cytosol)
   Genes: SROS_RS35410

10. Formate:NAD+ oxidoreductase, EC 1.17.1.9, 1.2.1.2
   NAD + Formate -> NADH + CO2  (cytosol)
   Genes: SROS_RS18695 or (SROS_RS18090 and SROS_RS18095) or SROS_RS18100 or SROS_RS43245 or SROS_RS06365

11. glycolaldehyde:NAD+ oxidoreductase, EC 1.2.1.21
   H2O + NAD + Glycolaldehyde -> NADH + 2 H+ + Glycolate  (cytosol)

12. Glycolate:oxygen 2-oxidoreductase, EC 1.1.3.15
   O2 + Glycolate -> H2O2 + Glyoxalate  (cytosol)
   Genes: SROS_RS10935 and SROS_RS30690 and SROS_RS45710

Genes: SROS_RS24365, SROS_RS20130, SROS_RS16740, SROS_RS28625, SROS_RS03740, SROS_RS25180, SROS_RS28945, SROS_RS31905, SROS_RS03735, SROS_RS31895, SROS_RS36290, SROS_RS09470, SROS_RS35320, SROS_RS08095, SROS_RS05630, SROS_RS32415, SROS_RS38405, SROS_RS26480, SROS_RS26460, SROS_RS21500, SROS_RS02430, SROS_RS10935, SROS_RS30690, SROS_RS45710, SROS_RS16355, SROS_RS35410, SROS_RS18695, SROS_RS18090, SROS_RS18095, SROS_RS18100, SROS_RS43245, SROS_RS06365